Path2Models BMID000000141462: Reactions with no subsystem (part 3 of 5)
Organism: Cellulophaga lytica (strain ATCC 23178 / DSM 7489 / JCM 8516 / NBRC 14961 / NCIMB 1423 / VKM B-1433 / Cy l20)
732 reactions and 497 genes.

reaction | equation | compartment | EC | gene rule | PMID
MNXR8037_i: fluoroacetaldehyde:NAD+ oxidoreductase | H2O + fluoroacetaldehyde + NAD(+) <=> 2 H(+) + NADH(2-) + fluoroacetate | intracellular | 1.2.1.69 | - | -
MNXR22345_i | H(+) + NADH(2-) + 3-[(3aS,4S,5R,7aS)-5-hydroxy-7a-methyl-1-oxo-octahydro-1H-inden-4-yl]-3-oxopropanoyl-CoA <=> NAD(+) + 3-[(3aS,4S,5R,7aS)-5-hydroxy-7a-methyl-1-oxo-octahydro-1H-inden-4-yl]-3-hydroxypropanoyl-CoA | intracellular | 1.1.1.35 | MetaCyc_GHJM_2595_MONOMER | -
MNXR22344_i | H2O + (2E)-3-[(3aS,4S,5R,7aS)-5-hydroxy-7a-methyl-1-oxo-octahydro-1H-inden-4-yl]prop-2-enoyl-CoA <=> 3-[(3aS,4S,5R,7aS)-5-hydroxy-7a-methyl-1-oxo-octahydro-1H-inden-4-yl]-3-hydroxypropanoyl-CoA | intracellular | 4.2.1.- | - | -
MNXR21331_i | H(+) + NADH(2-) + 4-hydroxybenzoyl-acetyl-CoA <=> 3-(4-hydroxyphenyl)-3-hydroxy-propionyl-CoA + NAD(+) | intracellular | 1.1.1.35 | MetaCyc_GHJM_2595_MONOMER | -
MNXR21330_i | H2O + 4-coumaroyl-CoA <=> 3-(4-hydroxyphenyl)-3-hydroxy-propionyl-CoA | intracellular | 4.2.1.17 | MetaCyc_GHJM_1236_MONOMER or MetaCyc_GHJM_2924_MONOMER | -
MNXR61938_i | DNA + NAD(+) + (deoxynucleotides)(m) <=> AMP + beta-nicotinamide D-ribonucleotide + (deoxynucleotides)(m) | intracellular | 6.5.1.2 | MetaCyc_GHJM_3352_MONOMER | -
MNXR62629_i | H(+) + NADH(2-) + 3-oxohexanoyl-CoA <=> (S)-3-hydroxyhexanoyl-CoA + NAD(+) | intracellular | 1.1.1.35 | MetaCyc_GHJM_2595_MONOMER | -
MNXR62610_i | H(+) + NADH(2-) + 3-oxodecanoyl-CoA <=> (S)-3-hydroxydecanoyl-CoA + NAD(+) | intracellular | 1.1.1.35 | MetaCyc_GHJM_2595_MONOMER | -
MNXR61444_i | H(+) + NADH(2-) + 3-oxo-fatty acyl-CoA(4-) <=> a (3S)-3-hydroxyacyl-CoA + NAD(+) | intracellular | 1.1.1.211, 1.1.1.35 | MetaCyc_GHJM_2595_MONOMER | -
MNXR20609_i | a (3R)-3-hydroxyacyl-CoA <=> a (3S)-3-hydroxyacyl-CoA | intracellular | 5.1.2.3 | MetaCyc_GHJM_2595_MONOMER | -
MNXR20333_i | H2O + a trans-2-enoyl-CoA <=> a (3S)-3-hydroxyacyl-CoA | intracellular | 4.2.1.17, 4.2.1.74 | MetaCyc_GHJM_1236_MONOMER or MetaCyc_GHJM_2924_MONOMER | -
MNXR23948_i | H(+) + NADH(2-) + a crotonyl-[acp] <=> a butyryl-[acp] + NAD(+) | intracellular | 1.3.1.9 | MetaCyc_GHJM_3344_MONOMER | -
MNXR63792_i | H(+) + a butyryl-[acp] + malonyl-CoA <=> CoA + CO(2) + a 3-oxo-hexanoyl-[acp] | intracellular | 2.3.1.41 | MetaCyc_GHJM_1056_MONOMER or MetaCyc_GHJM_1295_MONOMER | -
MNXR37880_i | CO(2) + a 3-oxo-hexanoyl-[acp] + holo-[acyl-carrier protein] <=> a butyryl-[acp] + a malonyl-[acp] | intracellular | 2.3.1.41 | MetaCyc_GHJM_1056_MONOMER or MetaCyc_GHJM_1295_MONOMER | -
MNXR64033_i | a cis-delta7-C26:1-[acp] + a malonyl-[acp] <=> a cis-delta9-3-oxo-C28:1-[acp] + CO(2) + holo-[acyl-carrier protein] | intracellular | 2.3.1.41 | MetaCyc_GHJM_1056_MONOMER or MetaCyc_GHJM_1295_MONOMER | -
MNXR64084_i | a cis-delta15-C34:1-[acp] + a malonyl-[acp] <=> a cis-delta17-3-oxo-C36:1-[acp] + CO(2) + holo-[acyl-carrier protein] | intracellular | 2.3.1.41 | MetaCyc_GHJM_1056_MONOMER or MetaCyc_GHJM_1295_MONOMER | -
MNXR64009_i | a cis-delta17-C36:1-[acp] + a malonyl-[acp] <=> a cis-delta19-3-oxo-C38:1-[acp] + CO(2) + holo-[acyl-carrier protein] | intracellular | 2.3.1.41 | MetaCyc_GHJM_1056_MONOMER or MetaCyc_GHJM_1295_MONOMER | -
MNXR64020_i | a cis-delta11-3-oxo-C30:1-[acp] + CO(2) + holo-[acyl-carrier protein] <=> a cis-delta9-C28:1-[acp] + a malonyl-[acp] | intracellular | 2.3.1.41 | MetaCyc_GHJM_1056_MONOMER or MetaCyc_GHJM_1295_MONOMER | -
MNXR64045_i | a cis-delta5-C24:1-[acp] + a malonyl-[acp] <=> a cis-delta7-3-oxo-C26:1-[acp] + CO(2) + holo-[acyl-carrier protein] | intracellular | 2.3.1.41 | MetaCyc_GHJM_1056_MONOMER or MetaCyc_GHJM_1295_MONOMER | -
MNXR64052_i | H(+) + a cis-delta7-3-oxo-C26:1-[acp] + NADPH <=> a cis-delta7-3-hydroxyC26:1-[acp] + NADP(+) | intracellular | 1.1.1.100 | - | -
MNXR62581_i | H(+) + plastoquinone-9 + NADPH <=> plastoquinol-9 + NADP(+) | intracellular | 1.6.5.2 | - | -
MNXR22015_i | plastoquinol-9 + 9,9',15-tri-cis-zeta-carotene <=> plastoquinone-9 + 15,9'-di-cis-phytofluene | intracellular | 1.3.5.5 | MetaCyc_GHJM_465_MONOMER | -
MNXR22014_i | plastoquinol-9 + 15,9'-di-cis-phytofluene <=> plastoquinone-9 + 15-cis-phytoene | intracellular | 1.3.5.5 | MetaCyc_GHJM_465_MONOMER | -
MNXR21412_i | 2 plastoquinol-9 + 9,9',15-tri-cis-zeta-carotene <=> 2 plastoquinone-9 + 15-cis-phytoene | intracellular | 1.3.5.5 | MetaCyc_GHJM_465_MONOMER | -
MNXR26753_i | 2 plastoquinol-9 + dioxygen <=> 2 plastoquinone-9 + 2 H2O + 4 hnu | intracellular | 1.10.3.9 | - | -
MNXR60778_i: Plastoquinol:oxidized-plastocyanin oxidoreductase | 2 H(+) + plastoquinol-9 + 2 an oxidized plastocyanin <=> 4 H(+) + plastoquinone-9 + 2 a reduced plastocyanin | intracellular | 1.10.9.1, 1.10.99.1 | - | -
MNXR61180_i: plastocyanin:ferredoxin oxidoreductase (light-dependent) | reduced ferredoxin + an oxidized plastocyanin <=> oxidized ferredoxin + hnu + a reduced plastocyanin | intracellular | 1.97.1.12 | - | -
MNXR61480_i | CO(2) + 2 reduced ferredoxin + succinyl-CoA <=> CoA + 2 oxidized ferredoxin + 2-oxoglutarate | intracellular | 1.2.7.3 | - | -
MNXR3069_i | D-threo-isocitrate(3-) + NADP(+) <=> CO(2) + 2-oxoglutarate + NADPH | intracellular | 1.1.1.42 | MetaCyc_GHJM_15_MONOMER | -
MNXR61343_i: L-glutamate:ferredoxin oxidoreductase (deaminating) | 3 H(+) + NH4(+) + 2 reduced ferredoxin + 2-oxoglutarate <=> 2 oxidized ferredoxin + H2O + L-glutamate | intracellular | 1.4.7.1 | MetaCyc_GHJM_2073_MONOMER | -
MNXR63418_i | reduced ferredoxin + dioxygen + a stearoyl-[acp] <=> oxidized ferredoxin + 2 H2O + an oleoyl-[acp] | intracellular | 1.14.19.2 | MetaCyc_GHJM_1157_MONOMER | -
MNXR61456_i | 2 H2O + an oleoyl-[acp] + an oxidized electron acceptor <=> AH2 + dioxygen + a stearoyl-[acp] | intracellular | 1.14.19.2 | MetaCyc_GHJM_1157_MONOMER | -
MNXR62255_i | 2 H(+) + ascorbate + an oxidized electron acceptor <=> AH2 + Ascorbate radical | intracellular | - | - | -
MNXR63289_i | H(+) + 2-acetyllactate + an oxidized electron acceptor <=> CO(2) + butane-2,3-dione + AH2 | intracellular | - | - | -
MNXR63676_i | AH2 + benzoylsuccinyl-CoA <=> 2-carboxymethyl-3-hydroxyphenylpropionyl-CoA + an oxidized electron acceptor | intracellular | - | MetaCyc_GHJM_2595_MONOMER | -
MNXR60369_i: D-amino-acid:(acceptor) oxidoreductase (deaminating) | H2O + a D-amino acid + an oxidized electron acceptor <=> H(+) + NH4(+) + AH2 + a 2-oxocarboxylate | intracellular | 1.4.99.1 | MetaCyc_GHJM_3291_MONOMER | -
MNXR14790_i: L-Ornithine:2-oxo-acid aminotransferase | L-ornithinium(1+) + a 2-oxocarboxylate <=> L-glutamic 5-semialdehyde zwitterion + an L-amino acid | intracellular | 2.6.1.13 | MetaCyc_GHJM_230_MONOMER | -
MNXR61741_i | H2O + protein polypeptide chain <=> an L-amino acid + a peptide | intracellular | 3.4.11.-, 3.4.11.13, 3.4.11.22, 3.4.11.23 | MetaCyc_GHJM_614_MONOMER | -
MNXR61739_i | H2O + a peptide <=> an L-amino acid + a peptide | intracellular | 3.4.11.1, 3.4.11.14, 3.4.11.16, 3.4.11.9, 3.4.16.5, 3.4.17.1, 3.4.17.18, 3.4.17.19 | MetaCyc_GHJM_614_MONOMER | -
MNXR61958_i | 5-L-glutamyl amino acid + a peptide <=> a (5-L-glutamyl)-L-peptide + an L-amino acid | intracellular | 2.3.2.2 | MetaCyc_GHJM_1791_MONOMER | -
MNXR36923_i | L-histidine zwitterion + an L-amino acid <=> a dipetide with histidine at the C terminal position + H2O | intracellular | 3.4.13.20 | MetaCyc_GHJM_1642_MONOMER | -
MNXR61746_i | H2O + tripeptide <=> an L-amino acid + dipeptide | intracellular | 3.4.11.4 | MetaCyc_GHJM_125_MONOMER | -
MNXR61756_i | H2O + oligopeptide <=> a peptide + dipeptide | intracellular | 3.4.14.2, 3.4.14.4, 3.4.15.1, 3.4.15.4, 3.4.15.5 | MetaCyc_GHJM_2899_MONOMER | -
MNXR61754_i | H2O + protein polypeptide chain <=> a peptide + dipeptide | intracellular | 3.4.14.11 | MetaCyc_GHJM_2730_MONOMER | -
MNXR61757_i | H2O + polypeptide <=> a peptide + dipeptide | intracellular | 3.4.14.5 | MetaCyc_GHJM_1016_MONOMER or MetaCyc_GHJM_3331_MONOMER | -
MNXR61742_i | protein polypeptide chain <=> a peptide | intracellular | 3.4.11.15, 3.4.11.20, 3.4.11.21, 3.4.11.3, 3.4.11.6, 3.4.18.1, 3.4.21.-, 3.4.21.1, 3.4.21.10, 3.4.21.100, 3.4.21.102, 3.4.21.103, 3.4.21.106, 3.4.21.107, 3.4.21.108, 3.4.21.109, 3.4.21.112, 3.4.21.117, 3.4.21.118, 3.4.21.12, 3.4.21.19, 3.4.21.2, 3.4.21.20, 3.4.21.25, 3.4.21.26, 3.4.21.3, 3.4.21.34, 3.4.21.35, 3.4.21.36, 3.4.21.37, 3.4.21.39, 3.4.21.4, 3.4.21.48, 3.4.21.49, 3.4.21.50, 3.4.21.53, 3.4.21.57, 3.4.21.59, 3.4.21.61, 3.4.21.62, 3.4.21.63, 3.4.21.64, 3.4.21.65, 3.4.21.66, 3.4.21.67, 3.4.21.70, 3.4.21.71, 3.4.21.76, 3.4.21.78, 3.4.21.79, 3.4.21.80, 3.4.21.81, 3.4.21.82, 3.4.21.90, 3.4.21.91, 3.4.21.92, 3.4.21.93, 3.4.21.94, 3.4.21.96, 3.4.21.97, 3.4.21.99, 3.4.22.1, 3.4.22.10, 3.4.22.15, 3.4.22.16, 3.4.22.2, 3.4.22.25, 3.4.22.27, 3.4.22.3, 3.4.22.30, 3.4.22.31, 3.4.22.32, 3.4.22.33, 3.4.22.34, 3.4.22.35, 3.4.22.37, 3.4.22.38, 3.4.22.39, 3.4.22.41, 3.4.22.42, 3.4.22.43, 3.4.22.44, 3.4.22.46, 3.4.22.47, 3.4.22.48, 3.4.22.50, 3.4.22.51, 3.4.22.52, 3.4.22.6, 3.4.22.67, 3.4.22.7, 3.4.22.8, 3.4.23.1, 3.4.23.12, 3.4.23.16, 3.4.23.18, 3.4.23.19, 3.4.23.2, 3.4.23.20, 3.4.23.21, 3.4.23.22, 3.4.23.23, 3.4.23.24, 3.4.23.25, 3.4.23.26, 3.4.23.28, 3.4.23.29, 3.4.23.3, 3.4.23.30, 3.4.23.31, 3.4.23.32, 3.4.23.34, 3.4.23.40, 3.4.23.41, 3.4.23.42, 3.4.23.44, 3.4.23.47, 3.4.23.49, 3.4.23.5, 3.4.24.1, 3.4.24.11, 3.4.24.12, 3.4.24.15, 3.4.24.17, 3.4.24.18, 3.4.24.20, 3.4.24.21, 3.4.24.22, 3.4.24.23, 3.4.24.24, 3.4.24.25, 3.4.24.26, 3.4.24.27, 3.4.24.28, 3.4.24.29, 3.4.24.30, 3.4.24.31, 3.4.24.33, 3.4.24.34, 3.4.24.35, 3.4.24.36, 3.4.24.37, 3.4.24.38, 3.4.24.39, 3.4.24.40, 3.4.24.41, 3.4.24.42, 3.4.24.43, 3.4.24.44, 3.4.24.45, 3.4.24.46, 3.4.24.47, 3.4.24.48, 3.4.24.49, 3.4.24.50, 3.4.24.51, 3.4.24.52, 3.4.24.53, 3.4.24.54, 3.4.24.6, 3.4.24.60, 3.4.24.61, 3.4.24.62, 3.4.24.63, 3.4.24.65, 3.4.24.66, 3.4.24.67, 3.4.24.69, 3.4.24.72, 3.4.24.73, 3.4.24.74, 3.4.24.78, 3.4.24.81, 3.4.24.83, 3.4.24.85, 3.4.25.1, 5.3.4.1 | MetaCyc_GHJM_608_MONOMER or MetaCyc_GHJM_1974_MONOMER or MetaCyc_GHJM_802_MONOMER or MetaCyc_GHJM_2771_MONOMER or MetaCyc_GHJM_181_MONOMER or MetaCyc_GHJM_1205_MONOMER or MetaCyc_GHJM_8_MONOMER | -
MNXR61783_i | oligopeptide <=> a peptide | intracellular | 3.4.21.83, 3.4.24.16, 3.4.24.70 | MetaCyc_GHJM_2773_MONOMER or MetaCyc_GHJM_2146_MONOMER | -
MNXR61744_i | H2O + a protein with N-terminal methionine <=> L-methionine zwitterion + a peptide | intracellular | 3.4.11.18 | MetaCyc_GHJM_363_MONOMER or MetaCyc_GHJM_633_MONOMER | -
MNXR8095_i: S-adenosyl-L-methionine:fluoride adenosyltransferase | 5'-deoxy-5'-fluoroadenosine + L-methionine zwitterion <=> S-adenosyl-L-methionine + fluoride | intracellular | 2.5.1.63 | - | -
MNXR21572_i | N7-methylguanine527 in 16S rRNA + S-adenosyl-L-homocysteine <=> guanine527 in 16S rRNA + S-adenosyl-L-methionine | intracellular | 2.1.1.170 | MetaCyc_GHJM_649_MONOMER | -
MNXR64211_i | S-adenosyl-L-homocysteine + tRNA containing N6-methyladenine <=> S-adenosyl-L-methionine + polynucleotide | intracellular | 2.1.1.55 | MetaCyc_GHJM_1727_MONOMER | -
MNXR24116_i | H(+) + S-adenosyl-L-homocysteine + a [protein]-N5-methyl-L-glutamine <=> S-adenosyl-L-methionine + a [protein]-L-glutamine | intracellular | - | MetaCyc_GHJM_3353_MONOMER | -
MNXR19361_i | H(+) + S-adenosyl-L-homocysteine + a protein L-β-isoaspartate α-methyl ester <=> S-adenosyl-L-methionine + a [protein]-L-β-isoaspartate | intracellular | 2.1.1.77 | MetaCyc_GHJM_2698_MONOMER | -
MNXR57541_i | H(+) + S-adenosyl-L-homocysteine + N1-methylguanine9 in tRNA <=> guanine9 in tRNA + S-adenosyl-L-methionine | intracellular | 2.1.1.221 | MetaCyc_GHJM_12_MONOMER | -
MNXR57540_i | H(+) + S-adenosyl-L-homocysteine + N1-methylguanine37 in tRNA <=> guanine37 in tRNA + S-adenosyl-L-methionine | intracellular | 2.1.1.228 | MetaCyc_GHJM_12_MONOMER | -
MNXR37816_i | H(+) + S-adenosyl-L-methionine + cobalt-precorrin-3 <=> S-adenosyl-L-homocysteine + cobalt-precorrin-4 | intracellular | 2.1.1.131 | MetaCyc_GHJM_3_MONOMER | -
MNXR62389_i | S-adenosyl-L-homocysteine + malonyl-CoA methyl ester <=> S-adenosyl-L-methionine + malonyl-CoA | intracellular | 2.1.1.197 | - | -
MNXR63796_i | H(+) + a dodecanoyl-[acp] + malonyl-CoA <=> CoA + CO(2) + a 3-oxo-myristoyl-[acp] | intracellular | 2.3.1.41 | MetaCyc_GHJM_1056_MONOMER or MetaCyc_GHJM_1295_MONOMER | -
MNXR63219_i | H(+) + a 2(R)-hydroperoxy fatty acid <=> CO(2) + H2O + fatty aldehyde | intracellular | - | - | -
MNXR64034_i | a cis-delta11-C30:1-[acp] + a malonyl-[acp] <=> a cis-delta13-3-oxo-C32:1-[acp] + CO(2) + holo-[acyl-carrier protein] | intracellular | 2.3.1.41 | MetaCyc_GHJM_1056_MONOMER or MetaCyc_GHJM_1295_MONOMER | -
MNXR64047_i | a cis-delta13-C32:1-[acp] + a malonyl-[acp] <=> a cis-delta15-3-oxo-C34:1-[acp] + CO(2) + holo-[acyl-carrier protein] | intracellular | 2.3.1.41 | MetaCyc_GHJM_1056_MONOMER or MetaCyc_GHJM_1295_MONOMER | -
MNXR64038_i | a cis-docos-3-enoyl-[acp] + a malonyl-[acp] <=> a cis-delta5-3-oxo-C24:1-[acp] + CO(2) + holo-[acyl-carrier protein] | intracellular | 2.3.1.41 | MetaCyc_GHJM_1056_MONOMER or MetaCyc_GHJM_1295_MONOMER | -
MNXR61508_i | CO(2) + a 3-oxoacyl-[acp] + holo-[acyl-carrier protein] <=> a malonyl-[acp] + acyl-[acyl-carrier protein] | intracellular | 2.3.1.41 | MetaCyc_GHJM_1056_MONOMER or MetaCyc_GHJM_1295_MONOMER | -
MNXR47463_i | CO(2) + an acetoacetyl-[acp] + holo-[acyl-carrier protein] <=> acetyl-[acyl-carrier protein] + a malonyl-[acp] | intracellular | 2.3.1.41 | - | -
MNXR64010_i | a cis,cis-delta11,29-C48:2-[acp] + a malonyl-[acp] <=> a cis,cis-delta13,31-3-oxo-C50:2-[acp] + CO(2) + holo-[acyl-carrier protein] | intracellular | 2.3.1.179 | MetaCyc_GHJM_1280_MONOMER | -
MNXR64011_i | H(+) + a cis,cis-delta13,31-3-oxo-C50:2-[acp] + NADPH <=> a cis,cis-delta13,31-3-hydroxy C50:2-[acp] + NADP(+) | intracellular | 1.1.1.100 | MetaCyc_GHJM_302_MONOMER or MetaCyc_GHJM_424_MONOMER or MetaCyc_GHJM_735_MONOMER or MetaCyc_GHJM_1457_MONOMER or MetaCyc_GHJM_1468_MONOMER or MetaCyc_GHJM_2396_MONOMER or MetaCyc_GHJM_2716_MONOMER or MetaCyc_GHJM_3015_MONOMER | -
MNXR3850_i: nitric oxide, NADPH2:oxygen oxidoreductase | H(+) + 2 nitrate + NADP(+) <=> 2 nitric oxide + 2 dioxygen + NADPH | intracellular | 1.14.12.17 | MetaCyc_GHJM_1406_MONOMER | -
RXN-13907 | L-phenylalanine + 10-formyltetrahydrofolate(2-) + dioxygen <=> L-tyrosine zwitterion + 10-formyltetrahydrofolate-4a-carbinolamine: C20H21N7O8 | intracellular | - | MetaCyc_GHJM_708_MONOMER | -
MNXR17319_i: R07465 | 2-iminoacetate + C15815 + L-tyrosine zwitterion <=> 4-methyl-5-(2-phosphonatooxyethyl)thiazole(2-) | intracellular | - | CELLY_RS09380 [Celly_1868] | -
MNXR17318_i: R07464 | 4-methyl-5-(2-phosphonatooxyethyl)thiazole(2-) <=> C15815 + 1-deoxy-D-xylulose 5-phosphate(2-) + L-tyrosine zwitterion | intracellular | - | CELLY_RS09380 [Celly_1868] or thiH [Celly_1867] | -
MNXR4244_i: L-phenylalanine,tetrahydrobiopterin:oxygen oxidoreductase(4-hydroxylating) | 5,6,7,8-tetrahydrobiopterin + dioxygen + L-phenylalanine <=> 4a-hydroxytetrahydrobiopterin + L-tyrosine zwitterion | intracellular | 1.14.16.1 | MetaCyc_GHJM_708_MONOMER | -
RXN-13908 | 10-formyltetrahydrofolate-4a-carbinolamine: C20H21N7O8 <=> q-10-formyldihydrofolate: C20H19N7O7 + H2O | intracellular | - | MetaCyc_GHJM_291_MONOMER | -
MNXR62062_i | H2O + peptidyl(2-hydroxyglycine) + L-dehydroascorbate <=> ascorbate + dioxygen + a [protein]-glycine | intracellular | 1.14.17.3 | MetaCyc_GHJM_458_MONOMER | -
MNXR57496_i | H(+) + ascorbate + L-dehydroascorbate <=> 2 Ascorbate radical | intracellular | 1.11.1.11 | - | -
MNXR56782_i | 2 H2O + 2 Ascorbate radical <=> 2 H(+) + 2 ascorbate + hydrogen peroxide | intracellular | 1.11.1.11 | - | -
MNXR22154_i | H(+) + 2 ascorbate + hydrogen peroxide <=> ascorbate + 2 H2O + L-dehydroascorbate | intracellular | 1.11.1.11 | - | -
MNXR22392_i | H(+) + H2O + L-dehydroascorbate <=> dehydroascorbate (bicyclic form) | intracellular | - | - | -
MNXR22391_i | H(+) + 2,3-diketogulonate <=> dehydroascorbate (bicyclic form) | intracellular | - | - | -
MNXR22393_i | 3 H(+) + L-threonate + oxalate(2-) <=> hydrogen peroxide + dehydroascorbate (bicyclic form) | intracellular | - | - | -
MNXR22397_i | 3 H(+) + cyclic-2,3-O-oxalyl-L-threonate <=> dehydroascorbate (bicyclic form) | intracellular | - | - | -
MNXR22215_i | 2 Fe(2+) + 2 dioxygen <=> 2 Fe(3+) + 2 superoxide | intracellular | - | - | -
MNXR62621_i | H(+) + Fe(2+) + hydrogen peroxide <=> Fe(3+) + H2O + hydroxyl | intracellular | - | - | -
MNXR62372_i | H(+) + 8-oxo-dGTP <=> dGTP(3-) + hydroxyl | intracellular | - | - | -
MNXR62371_i | H(+) + 8-oxo-GTP <=> GTP + hydroxyl | intracellular | - | - | -
MNXR24366_i | H2O + dGTP(3-) + an oxidized flavodoxin <=> a reduced flavodoxin + GTP | intracellular | - | - | -
MNXR24365_i | H2O + dATP + an oxidized flavodoxin <=> ATP + a reduced flavodoxin | intracellular | - | - | -
MNXR24363_i | H2O + dCTP(3-) + an oxidized flavodoxin <=> a reduced flavodoxin + CTP(3-) | intracellular | - | - | -
MNXR24364_i | H2O + an oxidized flavodoxin + dUTP(3-) <=> UTP (3-) + a reduced flavodoxin | intracellular | - | - | -
RXN-13837 | 7-oxoheptanoyl-[acyl-carrier-protein]: + an oxidized flavodoxin + H2O <=> a pimelyl-[acp] + a reduced flavodoxin + H(+) | intracellular | - | - | -
RXN-13836 | a 7-hydroxy-long-chain acyl-[acp]: + a reduced flavodoxin + dioxygen <=> a 7,8-dihydroxy-long-chain acyl-[acp]: + an oxidized flavodoxin + H2O | intracellular | - | - | -
RXN-13835 | acyl-[acyl-carrier protein] + a reduced flavodoxin + dioxygen <=> a 7-hydroxy-long-chain acyl-[acp]: + an oxidized flavodoxin + H2O | intracellular | - | - | -
MNXR20356_i | H(+) + an oxidized flavodoxin + NADPH <=> a reduced flavodoxin + NADP(+) | intracellular | 1.18.1.2 | MetaCyc_GHJM_900_MONOMER or MetaCyc_GHJM_2012_MONOMER | -
MNXR3337_i: L-serine:NADP+ 3-oxidoreductase | 2 H(+) + L-3-oxoalaninate + NADPH <=> NADP(+) + L-serine | intracellular | 1.1.1.276 | MetaCyc_GHJM_1162_MONOMER | -
MNXR5632_i | H(+) + oxalatosuccinate(3-) + NADPH <=> D-threo-isocitrate(3-) + NADP(+) | intracellular | 1.1.1.-, 1.1.1.42 | MetaCyc_GHJM_15_MONOMER | -
MNXR444_i | H2O + cis-aconitate(3-) <=> D-threo-isocitrate(3-) | intracellular | 4.2.1.3 | MetaCyc_GHJM_474_MONOMER | -
RXN-14047 | citrate <=> D-threo-isocitrate(3-) | intracellular | - | MetaCyc_GHJM_474_MONOMER | -
MNXR62759_i | H(+) + NADPH + 5-dehydro-4-deoxy-D-glucuronate <=> 2-dehydro-3-deoxy-D-gluconate + NADP(+) | intracellular | - | - | -
MNXR23868_i | H(+) + NADPH + a 3-oxo-octanoyl-[acp] <=> a (R)-3-hydroxyoctanoyl-[acp] + NADP(+) | intracellular | 1.1.1.100 | - | -
MNXR20007_i | H2O + a trans oct-2-enoyl-[acp] <=> a (R)-3-hydroxyoctanoyl-[acp] | intracellular | 4.2.1.59 | - | -
MNXR64037_i | H(+) + a cis,cis-delta9,21-3-oxo-C40:2-[acp] + NADPH <=> a cis,cis-delta9,21-3-hydroxyC40:2-[acp] + NADP(+) | intracellular | 1.1.1.100 | MetaCyc_GHJM_302_MONOMER or MetaCyc_GHJM_424_MONOMER or MetaCyc_GHJM_735_MONOMER or MetaCyc_GHJM_1457_MONOMER or MetaCyc_GHJM_1468_MONOMER or MetaCyc_GHJM_2396_MONOMER or MetaCyc_GHJM_2716_MONOMER or MetaCyc_GHJM_3015_MONOMER | -
MNXR64025_i | H(+) + a cis,cis-delta17,35-3-oxo-C54:2-[acp] + NADPH <=> a cis,cis-delta17,35-3-hydroxyC54:2-[acp] + NADP(+) | intracellular | 1.1.1.100 | MetaCyc_GHJM_302_MONOMER or MetaCyc_GHJM_424_MONOMER or MetaCyc_GHJM_735_MONOMER or MetaCyc_GHJM_1457_MONOMER or MetaCyc_GHJM_1468_MONOMER or MetaCyc_GHJM_2396_MONOMER or MetaCyc_GHJM_2716_MONOMER or MetaCyc_GHJM_3015_MONOMER | -
MNXR64058_i | H(+) + a cis,cis-delta5,17-3-oxo-C36:2-[acp] + NADPH <=> a cis,cis-delta5,17-3-hydroxyC36:2[acp] + NADP(+) | intracellular | 1.1.1.100 | MetaCyc_GHJM_302_MONOMER or MetaCyc_GHJM_424_MONOMER or MetaCyc_GHJM_735_MONOMER or MetaCyc_GHJM_1457_MONOMER or MetaCyc_GHJM_1468_MONOMER or MetaCyc_GHJM_2396_MONOMER or MetaCyc_GHJM_2716_MONOMER or MetaCyc_GHJM_3015_MONOMER | -
MNXR64075_i | H(+) + a cis,cis-delta11,23-3-oxo-C42:2-[acp] + NADPH <=> a cis,cis-delta11,23-3-hydroxyC42:2-[acp] + NADP(+) | intracellular | 1.1.1.100 | MetaCyc_GHJM_302_MONOMER or MetaCyc_GHJM_424_MONOMER or MetaCyc_GHJM_735_MONOMER or MetaCyc_GHJM_1457_MONOMER or MetaCyc_GHJM_1468_MONOMER or MetaCyc_GHJM_2396_MONOMER or MetaCyc_GHJM_2716_MONOMER or MetaCyc_GHJM_3015_MONOMER | -
MNXR37828_i | 3 H(+) + NADP(+) + divinyl protochlorophyllide a <=> NADPH + 131-oxo-magnesium-protoporphyrin IX 13-monomethyl ester | intracellular | 1.14.13.- | - | -
MNXR37827_i | 3 H(+) + NADP(+) + 131-oxo-magnesium-protoporphyrin IX 13-monomethyl ester <=> NADPH + 131-hydroxy-magnesium-protoporphyrin IX 13-monomethyl ester | intracellular | 1.14.13.- | - | -
MNXR52397_i | H2O + NADPH + magnesium-protoporphyrin IX 13-monomethyl ester <=> 3 H(+) + NADP(+) + 131-hydroxy-magnesium-protoporphyrin IX 13-monomethyl ester | intracellular | 1.14.13.- | - | -
MNXR2293_i: Ferredoxin:NADP+ oxidoreductase | H(+) + 2 reduced ferredoxin + NADP(+) <=> 2 oxidized ferredoxin + NADPH | intracellular | 1.18.1.2 | MetaCyc_GHJM_900_MONOMER or MetaCyc_GHJM_2012_MONOMER | -
MNXR24844_i | ATP + a tRNA precursor + 2 CTP(3-) <=> 3 diphosphate(3-) + a tRNA containing a 3' CCA end | intracellular | 2.7.7.72 | MetaCyc_GHJM_84_MONOMER | -
MNXR63945_i | H(+) + diphosphate(3-) + GTP <=> H(+) + guanosine 3'-diphosphate 5'-triphosphate + H2O | intracellular | 3.1.7.2 | MetaCyc_GHJM_277_MONOMER | -
MNXR63935_i | Dimethylallyl diphosphate + polynucleotide <=> diphosphate(3-) + a tRNA containing N6-dimethylallyladenosine | intracellular | 2.5.1.75 | MetaCyc_GHJM_3338_MONOMER | -
MNXR62927_i | 2 trans,trans,cis-Geranylgeranyl diphosphate <=> 2 diphosphate(3-) + 15-cis-phytoene | intracellular | 2.5.1.32 | MetaCyc_GHJM_466_MONOMER | -
MNXR63196_i | 2 H(+) + diphosphate(3-) + AMP + a [tRNAIle2]-2-lysidine34 <=> a [tRNAIle2]-cytidine34 + ATP + L-lysinium(1+) | intracellular | 6.3.4.19 | MetaCyc_GHJM_3070_MONOMER | -
RXN66-483 | a 2-methyl branched 2,3,4-saturated fatty acid: + CoA + ATP <=> a 2-methyl branched 2,3,4-saturated fatty acyl-CoA: + diphosphate(3-) + AMP | intracellular | - | MetaCyc_GHJM_2597_MONOMER | -
MNXR2015_i | diphosphate(3-) + AMP + linoleoyl-CoA(4-) <=> CoA + linoleate + ATP | intracellular | 6.2.1.3 | MetaCyc_GHJM_2597_MONOMER | -
MNXR64141_i | diphosphate(3-) + AMP + a 3-methyl-branched 2,3,4-saturated fatty acyl-CoA <=> CoA + ATP + a 3-methyl-branched 2,3,4-saturated fatty acid | intracellular | 6.2.1.- | MetaCyc_GHJM_2597_MONOMER | -
MNXR22988_i | diphosphate(3-) + AMP + acyl-CoA <=> CoA + ATP + oleate | intracellular | 6.2.1.3 | MetaCyc_GHJM_2597_MONOMER | -
MNXR2010_i | diphosphate(3-) + AMP + oleoyl-CoA(4-) <=> CoA + ATP + oleate | intracellular | 6.2.1.3 | MetaCyc_GHJM_2597_MONOMER | -
MNXR22237_i | H2O + an all-trans-retinyl ester <=> oleate + all-trans-retinol | intracellular | 3.1.1.1 | MetaCyc_GHJM_2791_MONOMER | -
MNXR22341_i | diphosphate(3-) + AMP + 3-[(3aS,4S,7aS)-7a-methyl-1,5-dioxo-octahydro-1H-inden-4-yl]propanoyl-CoA <=> CoA + ATP + 9,17-dioxo-1,2,3,4,10,19-hexanorandrostan-5-oate | intracellular | 6.2.1.3 | MetaCyc_GHJM_2597_MONOMER | -
MNXR55347_i | diphosphate(3-) + AMP + α-linolenoyl-CoA <=> CoA + ATP + alpha-linolenate | intracellular | 6.2.1.3 | MetaCyc_GHJM_2597_MONOMER | -
MNXR62670_i | 2 H(+) + 3-oxocholest-4-en-26-oate + CoA + ATP <=> diphosphate(3-) + AMP + 3-oxocholest-4-en-26-oyl-CoA | intracellular | 6.2.1.3 | MetaCyc_GHJM_2597_MONOMER | -
MNXR62726_i | diphosphate(3-) + AMP + eicosapentaenoyl-CoA <=> CoA + all-cis-5,8,11,14,17-icosapentaenoate + ATP | intracellular | 6.2.1.3 | MetaCyc_GHJM_2597_MONOMER | -
MNXR1994_i | caprate + CoA + ATP <=> diphosphate(3-) + AMP + decanoyl-CoA | intracellular | 6.2.1.3 | - | -
MNXR2041_i | diphosphate(3-) + AMP + octanoyl-CoA(4-) <=> CoA + ATP + octanoate | intracellular | 6.2.1.2, 6.2.1.3 | - | -
RXN66-480 | phytenate: C20H37O2 + ATP + CoA <=> phytenoyl-CoA: C41H68N7O17P3S + AMP + diphosphate(3-) | intracellular | - | MetaCyc_GHJM_2597_MONOMER | -
RXN66-484 | pristanate + CoA + ATP <=> pristanoyl-CoA + diphosphate(3-) + AMP | intracellular | - | - | -
MNXR55353_i | diphosphate(3-) + (Z)-15-tetracosenoyl-CoA + AMP <=> CoA + ATP + nervonate | intracellular | 6.2.1.3 | MetaCyc_GHJM_2597_MONOMER | -
MNXR63860_i | H(+) + MoO2-molybdopterin cofactor + GTP <=> diphosphate(3-) + Mo(VI)-molybdopterin guanine dinucleotide | intracellular | 2.7.7.77 | MetaCyc_GHJM_2856_MONOMER | -
MNXR59141_i: Deoxynucleoside triphosphate:DNA deoxynucleotidyltransferase | 2'-deoxyribonucleoside triphosphate + DNA <=> diphosphate(3-) + DNA | intracellular | 2.7.7.31, 2.7.7.49, 2.7.7.7 | MetaCyc_GHJM_1369_MONOMER or MetaCyc_GHJM_1734_MONOMER or MetaCyc_GHJM_1878_MONOMER or MetaCyc_GHJM_2099_MONOMER or MetaCyc_GHJM_2622_MONOMER or MetaCyc_GHJM_2830_MONOMER or MetaCyc_GHJM_3336_MONOMER or MetaCyc_GHJM_1063_MONOMER or MetaCyc_GHJM_1182_MONOMER or MetaCyc_GHJM_3248_MONOMER or MetaCyc_GHJM_3258_MONOMER | -
MNXR61655_i | H2O + a RNA-DNA hybrid <=> DNA + a nucleoside monophosphate | intracellular | 3.1.26.4 | MetaCyc_GHJM_691_MONOMER or MetaCyc_GHJM_690_MONOMER | -
MNXR36848_i | a nucleoside monophosphate <=> RNase II degradation substrate mRNA | intracellular | 3.1.13.1 | MetaCyc_GHJM_174_MONOMER | -
MNXR37998_i | a tRNA precursor with a 5' extension and a long 3' trailer <=> a tRNA precursor with a 5' extension and a short 3' extension + a nucleoside monophosphate | intracellular | 3.1.13.1 | MetaCyc_GHJM_174_MONOMER | -
MNXR19665_i | a tRNA precursor with a 5' extension and a short 3' extension <=> a single-stranded RNA + a tRNA precursor with a short 3' extension | intracellular | 3.1.26.5 | MetaCyc_GHJM_174_MONOMER or MetaCyc_GHJM_1333_MONOMER | -
MNXR19661_i | RNase E degradation substrate mRNA <=> a single-stranded RNA | intracellular | 3.1.26.12 | MetaCyc_GHJM_174_MONOMER | -
MNXR24321_i | RNase E mRNA processing substrate <=> RNase E processing product mRNA + a single-stranded RNA | intracellular | 3.1.26.12 | MetaCyc_GHJM_174_MONOMER | -
MNXR24322_i | 5S rRNA + 2 a single-stranded RNA <=> 9S rRNA | intracellular | 3.1.26.12 | MetaCyc_GHJM_174_MONOMER | -
MNXR24308_i | a tRNA precursor with a 5' extension <=> a single-stranded RNA + an uncharged tRNA | intracellular | 3.1.26.5 | MetaCyc_GHJM_174_MONOMER | -
MNXR24323_i | RNase G degradation substrate mRNA <=> 2 a single-stranded RNA | intracellular | 3.1.26.12 | MetaCyc_GHJM_174_MONOMER | -
MNXR19663_i | RNase III mRNA processing substrate <=> RNase III processing product mRNA + 2 a single-stranded RNA | intracellular | 3.1.26.3 | MetaCyc_GHJM_174_MONOMER or MetaCyc_GHJM_1281_MONOMER | -
MNXR38002_i | a tRNA precursor with a short 3' extension <=> an uncharged tRNA + a nucleoside monophosphate | intracellular | 3.1.13.5 | - | -
MNXR38000_i | ribonucleoside diphosphate + an uncharged tRNA <=> a tRNA precursor with a short 3' extension + phosphate | intracellular | 2.7.7.56 | - | -
MNXR38001_i | a tRNA precursor with a 5' extension and a short 3' extension <=> a tRNA precursor with a 5' extension + a nucleoside monophosphate | intracellular | 3.1.13.5 | - | -
MNXR37999_i | ribonucleoside diphosphate + a tRNA precursor with a 5' extension <=> a tRNA precursor with a 5' extension and a short 3' extension + phosphate | intracellular | 2.7.7.56 | - | -
MNXR24313_i | a polycistronic tRNA precursor <=> a tRNA precursor with a 5' extension and a short 3' extension + a polycistronic tRNA precursor | intracellular | 3.1.26.12 | MetaCyc_GHJM_174_MONOMER | -
MNXR24306_i | a polycistronic tRNA precursor <=> a polycistronic tRNA precursor + a tRNA precursor with a 5' extension and a long 3' trailer | intracellular | 3.1.26.12 | MetaCyc_GHJM_174_MONOMER | -
MNXR37944_i | a tRNA precursor with a 5' extension and a long 3' trailer <=> a tRNA precursor with a 5' extension + a nucleoside monophosphate | intracellular | 3.1.13.1 | MetaCyc_GHJM_174_MONOMER | -
MNXR36846_i | DNA <=> DNA + a nucleoside monophosphate | intracellular | 3.1.11.2 | MetaCyc_GHJM_1124_MONOMER | -
MNXR62054_i | H2O + a dinucleotide (nucleic acid) <=> 2 H(+) + 2 a nucleoside monophosphate | intracellular | 3.6.1.9 | MetaCyc_GHJM_917_MONOMER or MetaCyc_GHJM_1671_MONOMER or MetaCyc_GHJM_2119_MONOMER | -
MNXR36946_i | H2O + ribonucleoside triphosphate <=> H(+) + diphosphate(3-) + a nucleoside monophosphate | intracellular | 3.6.1.19 | MetaCyc_GHJM_2029_MONOMER | -